Pathway: 2-Oxocarboxylic acid metabolism - Candidatus Nesciobacter abundans
KEGG pathway nabu01210
Organism: Candidatus Nesciobacter abundans (Prokaryotes > Bacteria > Alphaproteobacteria > Nesciobacter)
Genes are placed on KEGG's reference pathway by orthology. The organism may not use every step.
Only part of this genome's gene assignments is listed here.
Class: Pathway map

## Reactions
- L-Aspartate => 4-Phospho-L-aspartate. ATP + L-Aspartate <=> ADP + 4-Phospho-L-aspartate (R00480, EC 2.7.2.4). Catalysed by aspartate kinase: FZC36_01200.
- 2-Oxoglutarate => Succinyl-CoA. 2-Oxoglutarate + CoA + NAD+ <=> Succinyl-CoA + CO2 + NADH + H+ (R08549, EC 1.2.1.105). Catalysed by dihydrolipoyl dehydrogenase: lpdA (FZC36_01985).
- 2-Oxoadipate => Glutaryl-CoA. 2-Oxoadipate + CoA + NAD+ <=> Glutaryl-CoA + CO2 + NADH + H+ (R01933, EC 1.2.1.-). Catalysed by dihydrolipoyl dehydrogenase: lpdA.
- Pyruvate => Acetyl-CoA. Pyruvate + CoA + NAD+ <=> Acetyl-CoA + CO2 + NADH + H+ (R00209, EC 1.2.1.104). Catalysed by pyruvate dehydrogenase E1 component subunit alpha: pdhA (FZC36_01530); dihydrolipoyl dehydrogenase: lpdA; pyruvate dehydrogenase E2 component (dihydrolipoyllysine-residue acetyltransferase): FZC36_01540.
- 3-Methyl-2-oxobutanoic acid => 2-Methylpropanoyl-CoA. 3-Methyl-2-oxobutanoic acid + CoA + NAD+ <=> 2-Methylpropanoyl-CoA + CO2 + NADH + H+ (R01210, EC 1.2.1.25). Catalysed by dihydrolipoyl dehydrogenase: lpdA.
- (S)-3-Methyl-2-oxopentanoic acid => (S)-2-Methylbutanoyl-CoA. (S)-3-Methyl-2-oxopentanoic acid + CoA + NAD+ <=> (S)-2-Methylbutanoyl-CoA + CO2 + NADH + H+ (R03171, EC 1.2.1.25). Catalysed by dihydrolipoyl dehydrogenase: lpdA.
- 4-Methyl-2-oxopentanoate => 3-Methylbutanoyl-CoA. 4-Methyl-2-oxopentanoate + CoA + NAD+ <=> 3-Methylbutanoyl-CoA + CO2 + NADH + H+ (R01651, EC 1.2.1.25). Catalysed by dihydrolipoyl dehydrogenase: lpdA.
